ecoli-GEM (hongzhonglu/AlphaGEM): genome-scale metabolic model of Escherichia coli str. K-12 substr. MG1655
File ecoli-GEM.xml in the GitHub repository hongzhonglu/AlphaGEM.

The model has 2720 reactions, 1920 metabolites and 1515 genes. Metabolites by compartment: cytoplasm 1093, peroxisome 475, extracellular 352.
The model file names no subsystems; reactions are grouped by the subsystem or pathway that their identifiers have in BiGG, VMH, KEGG or MetaCyc, so a group may be only a fragment of its pathway.

Subsystems (reactions, genes):
- Transport, Inner Membrane: 354, 295
- Exchange and demand reactions: 340, 0
- Transport, Outer Membrane Porin: 274, 8
- Glycerophospholipid metabolism: 248, 26
- Alternate Carbon Metabolism: 226, 228
- Cofactor and Prosthetic Group Biosynthesis: 219, 184
- Nucleotide Salvage Pathway: 148, 99
- Cell Envelope Biosynthesis: 138, 58
- Inorganic Ion Transport and Metabolism: 116, 84
- Lipopolysaccharide Biosynthesis / Recycling: 72, 59
- Transport, Outer Membrane: 56, 27
- Oxidative Phosphorylation: 52, 103
- Membrane Lipid Metabolism: 42, 17
- Arginine and proline metabolism: 39, 41
- Murein Recycling: 38, 40
- Purine and Pyrimidine Biosynthesis: 29, 25
- Tyrosine, Tryptophan, and Phenylalanine Metabolism: 23, 24
- Glycolysis / Gluconeogenesis: 23, 36
- Reactions with no subsystem: 21, 25
- Methionine Metabolism: 19, 20
- Threonine and Lysine Metabolism: 18, 24
- Glycine and Serine Metabolism: 18, 20
- Nitrogen metabolism: 17, 19
- Valine, leucine, and isoleucine metabolism: 16, 16
- Murein Biosynthesis: 15, 19
- Transport: 14, 20
- Pentose phosphate pathway: 13, 15
- Citric Acid Cycle: 13, 22
- Cysteine Metabolism: 12, 24
- Pyruvate metabolism: 10, 37
- Histidine metabolism: 10, 9
- Alanine and Aspartate Metabolism: 9, 13
- Methylglyoxal Metabolism: 9, 10
- Folate Metabolism: 9, 10
- Anaplerotic Reactions: 8, 10
- Metabolite Repair: 8, 2
- Glutamate metabolism: 6, 9
- Glyoxylate Metabolism: 5, 4
- Intracellular demand: 5, 0
- Transport, periplasmatic: 5, 2
- Butanoate metabolism: 2, 3
- ROS Detoxification: 2, 4
- Alternate Carbon: 2, 1
- Biomass and maintenance functions: 2, 2
- Glycine, serine, alanine, and threonine metabolism: 2, 2
- Ubiquinone and other terpenoid-quinone biosynthesis: 1, 1
- Nucleotides and nucleic acids: 1, 0
- Glycine, serine and threonine metabolism: 1, 1
- Alternate Carbon and Nitrogen source, Amines and Polyamines Metabolism: 1, 1
- Sulfur metabolism: 1, 2
- Sulfite metabolism: 1, 3
- Other Amino Acid Metabolism: 1, 1
- Selenoamino acid metabolism: 1, 1
- Cofactor and Prosthetic Group Metabolism: 1, 4
- Glutathione metabolism: 1, 1
- Iron uptake and metabolism: 1, 3
- Benzoate degradation: 1, 1
- Pyrimidine metabolism: 1, 1

Biomass reaction E. coli biomass objective function (iML1515) - core - with 75.37 GAM estimate: 0.000223 10-Formyltetrahydrofolate [cytoplasm] + 0.000223 2-Octaprenyl-6-hydroxyphenol [cytoplasm] + 0.000223 S-Adenosyl-L-methionine [cytoplasm] + 70.0288 H2O [cytoplasm] + 0.000223 5,10-Methylenetetrahydrofolate [cytoplasm] + 0.004338 Sulfate [cytoplasm] + 0.005205 Chloride [cytoplasm] + 0.008675 magnesium [cytoplasm] + 0.013013 Ammonium [cytoplasm] + 0.006715 Fe2+ [cytoplasm] + 0.007808 Fe3+ [cytoplasm] + 0.000691 Mn2+ [cytoplasm] + 0.000709 Cu2+ [cytoplasm] + 0.195193 potassium [cytoplasm] + 0.000341 Zinc [cytoplasm] + 0.005205 Calcium [cytoplasm] + 0.26316 L-Glutamate [cytoplasm] + 0.241055 L-Aspartate [cytoplasm] + 75.5522 ATP [cytoplasm] + 0.343161 L-Lysine [cytoplasm] + 0.295792 L-Arginine [cytoplasm] + 0.215792 L-Serine [cytoplasm] + 0.00026 [4Fe-4S] iron-sulfur cluster [cytoplasm] + 2.6e-05 [2Fe-2S] iron-sulfur cluster [cytoplasm] + 0.09158 L-Cysteine [cytoplasm] + 7e-06 Molybdate [cytoplasm] + 0.133508 CTP [cytoplasm] + 0.215096 GTP [cytoplasm] + 0.026166 dTTP [cytoplasm] + 0.144104 UTP [cytoplasm] + 2.5e-05 Co2+ [cytoplasm] + 0.000323 nickel [cytoplasm] + 0.000576 Coenzyme A [cytoplasm] + 9.8e-05 Succinyl-CoA [cytoplasm] + 0.612638 Glycine [cytoplasm] + 0.000223 5,6,7,8-Tetrahydrofolate [cytoplasm] + 0.001831 Nicotinamide adenine dinucleotide [cytoplasm] + 2e-06 Biotin [cytoplasm] + 0.094738 L-Histidine [cytoplasm] + 0.423162 L-Valine [cytoplasm] + 0.153686 L-Methionine [cytoplasm] + 0.056843 L-Tryptophan [cytoplasm] + 0.253687 L-Threonine [cytoplasm] + 0.513689 L-Alanine [cytoplasm] + 0.290529 L-Isoleucine [cytoplasm] + 0.241055 L-Asparagine [cytoplasm] + 0.185265 L-Phenylalanine [cytoplasm] + 0.137896 L-Tyrosine [cytoplasm] + 0.000447 Nicotinamide adenine dinucleotide phosphate [cytoplasm] + 0.26316 L-Glutamine [cytoplasm] + 0.000223 Thiamine diphosphate [cytoplasm] + 0.000223 Pyridoxal 5'-phosphate [cytoplasm] + 0.221055 L-Proline [cytoplasm] + 0.000223 Siroheme [cytoplasm] + 0.000223 Protoheme [cytoplasm] + 0.019456 KDO(2)-lipid IV(A) [extracellular] + 0.026166 dATP [cytoplasm] + 0.027017 dGTP [cytoplasm] + 0.027017 dCTP [cytoplasm] + 0.063814 phosphatidylethanolamine (dihexadecanoyl, n-C16:0) [peroxisome] + 0.000223 Flavin adenine dinucleotide oxidized [cytoplasm] + 0.450531 L-Leucine [cytoplasm] + 0.013894 two disacharide linked murein units, pentapeptide crosslinked tetrapeptide (A2pm->D-ala) (middle of chain) [peroxisome] + 0.075214 phosphatidylethanolamine (dihexadec-9enoyl, n-C16:1) [peroxisome] + 0.000223 Riboflavin [cytoplasm] + 5.5e-05 Undecaprenyl diphosphate [cytoplasm] => 75.3772 H+ [cytoplasm] + 0.773903 Diphosphate [cytoplasm] + 75.3732 Phosphate [cytoplasm] + 75.3772 ADP [cytoplasm]

Biomass reaction E. coli biomass objective function (iML1515) - WT - with 75.37 GAM estimate: 0.000223 10-Formyltetrahydrofolate [cytoplasm] + 0.000223 5-Methyltetrahydrofolate [cytoplasm] + 0.000223 S-Adenosyl-L-methionine [cytoplasm] + 70.0288 H2O [cytoplasm] + 0.000223 5,10-Methylenetetrahydrofolate [cytoplasm] + 0.004126 Sulfate [cytoplasm] + 0.004952 Chloride [cytoplasm] + 0.000223 Adenosylcobalamin [cytoplasm] + 0.008253 magnesium [cytoplasm] + 0.012379 Ammonium [cytoplasm] + 0.006388 Fe2+ [cytoplasm] + 0.007428 Fe3+ [cytoplasm] + 0.000658 Mn2+ [cytoplasm] + 0.000674 Cu2+ [cytoplasm] + 0.18569 potassium [cytoplasm] + 0.000324 Zinc [cytoplasm] + 0.004952 Calcium [cytoplasm] + 0.000223 chorismate [cytoplasm] + 0.255712 L-Glutamate [cytoplasm] + 0.234232 L-Aspartate [cytoplasm] + 75.5522 ATP [cytoplasm] + 0.333448 L-Lysine [cytoplasm] + 0.03327 Putrescine [cytoplasm] + 0.28742 L-Arginine [cytoplasm] + 0.209684 L-Serine [cytoplasm] + 0.000248 [4Fe-4S] iron-sulfur cluster [cytoplasm] + 2.5e-05 [2Fe-2S] iron-sulfur cluster [cytoplasm] + 0.088988 L-Cysteine [cytoplasm] + 7e-06 Molybdate [cytoplasm] + 0.129799 CTP [cytoplasm] + 0.209121 GTP [cytoplasm] + 0.024805 dTTP [cytoplasm] + 0.140101 UTP [cytoplasm] + 2.4e-05 Co2+ [cytoplasm] + 0.000307 nickel [cytoplasm] + 0.000168 Coenzyme A [cytoplasm] + 0.000279 Acetyl-CoA [cytoplasm] + 9.8e-05 Succinyl-CoA [cytoplasm] + 0.595297 Glycine [cytoplasm] + 3.1e-05 Malonyl-CoA [cytoplasm] + 0.000223 5,6,7,8-Tetrahydrofolate [cytoplasm] + 0.001787 Nicotinamide adenine dinucleotide [cytoplasm] + 2e-06 Biotin [cytoplasm] + 0.092056 L-Histidine [cytoplasm] + 0.411184 L-Valine [cytoplasm] + 0.000335 Nicotinamide adenine dinucleotide phosphate - reduced [cytoplasm] + 0.006744 Spermidine [cytoplasm] + 0.149336 L-Methionine [cytoplasm] + 0.055234 L-Tryptophan [cytoplasm] + 0.000223 Reduced glutathione [cytoplasm] + 0.246506 L-Threonine [cytoplasm] + 4.5e-05 Nicotinamide adenine dinucleotide - reduced [cytoplasm] + 0.499149 L-Alanine [cytoplasm] + 0.282306 L-Isoleucine [cytoplasm] + 0.234232 L-Asparagine [cytoplasm] + 0.180021 L-Phenylalanine [cytoplasm] + 0.133993 L-Tyrosine [cytoplasm] + 0.000112 Nicotinamide adenine dinucleotide phosphate [cytoplasm] + 0.255712 L-Glutamine [cytoplasm] + 0.000223 Thiamine diphosphate [cytoplasm] + 0.000223 Pyridoxal 5'-phosphate [cytoplasm] + 0.214798 L-Proline [cytoplasm] + 0.000223 Siroheme [cytoplasm] + 0.000223 Protoheme [cytoplasm] + 0.000223 Heme O [cytoplasm] + 0.024805 dATP [cytoplasm] + 0.025612 dGTP [cytoplasm] + 0.025612 dCTP [cytoplasm] + 0.000223 Ubiquinol-8 [cytoplasm] + 0.000223 Menaquinol 8 [cytoplasm] + 0.000223 2-Demethylmenaquinol 8 [cytoplasm] + 7e-06 molybdopterin cytosine dinucleotide [cytoplasm] + 0.044164 phosphatidylethanolamine (dihexadecanoyl, n-C16:0) [peroxisome] + 0.002944 cardiolipin (tetrahexadecanoyl, n-C16:0) [peroxisome] + 0.00229 cardiolipin (tetrahexadec-9-enoyl, n-C16:1) [peroxisome] + 0.00118 cardiolipin (tetraoctadec-11-enoyl, n-C18:1) [peroxisome] + 0.008151 core oligosaccharide lipid A [extracellular] + 0.000223 Enterochelin [cytoplasm] + 0.000223 Flavin adenine dinucleotide oxidized [cytoplasm] + 0.154187 Glycogen [cytoplasm] + 0.437778 L-Leucine [cytoplasm] + 3e-06 lipoate (protein bound) [cytoplasm] + 7e-06 molybdopterin guanine dinucleotide [cytoplasm] + 0.001345 two linked disacharide tripeptide murein units (uncrosslinked, middle of chain) [peroxisome] + 0.000605 two disacharide linked murein units, tripeptide crosslinked tetrapeptide (A2pm->D-ala) (middle of chain) [peroxisome] + 0.005381 two linked disacharide tetrapeptide murein units (uncrosslinked, middle of chain) [peroxisome] + 0.005448 two disacharide linked murein units, tetrapeptide corsslinked tetrapeptide (A2pm->D-ala) (middle of chain) [peroxisome] + 0.000673 three disacharide linked murein units (tetrapeptide crosslinked tetrapeptide (A2pm->D-ala) & tetrapeptide corsslinked tetrapeptide (A2pm->D-ala)) (middle of chain) [peroxisome] + 0.03435 phosphatidylethanolamine (dihexadec-9enoyl, n-C16:1) [peroxisome] + 0.017704 phosphatidylethanolamine (dioctadec-11-enoyl, n-C18:1) [peroxisome] + 0.010599 Phosphatidylglycerol (dihexadecanoyl, n-C16:0) [peroxisome] + 0.008244 Phosphatidylglycerol (dihexadec-9-enoyl, n-C16:1) [peroxisome] + 0.004249 Phosphatidylglycerol (dioctadec-11-enoyl, n-C18:1) [peroxisome] + 0.000223 Riboflavin [cytoplasm] + 5.5e-05 Undecaprenyl diphosphate [cytoplasm] => 75.3772 H+ [cytoplasm] + 0.749831 Diphosphate [cytoplasm] + 75.3732 Phosphate [cytoplasm] + 75.3772 ADP [cytoplasm]